Biosynthesis of secondary metabolites - Labrenzia sp. VG12 (part 1 of 3)
KEGG pathway labr01110
Organism: Labrenzia sp. VG12 (Prokaryotes > Bacteria > Alphaproteobacteria > Labrenzia)
Projected from a reference pathway through KEGG orthologs, so not all of it need apply to this organism.
Class: Pathway map

Valine/isoleucine biosynthesis, pyruvate => valine / 2-oxobutanoate => isoleucine (module M00019, complete in this genome)
1. Pyruvate <=> (S)-2-Acetolactate. (S)-2-Acetolactate + CO2 <=> 2 Pyruvate (R00226, EC 2.2.1.6). Catalysed by acetolactate synthase I/II/III large subunit: CHH27_10770, CHH27_11900, CHH27_22880, CHH27_25040; acetolactate synthase I/III small subunit: CHH27_10775.
2. (S)-2-Acetolactate <=> 3-Hydroxy-3-methyl-2-oxobutanoic acid (R05071, EC 1.1.1.86). Catalysed by ketol-acid reductoisomerase: CHH27_11010.
3. 3-Hydroxy-3-methyl-2-oxobutanoic acid <=> (R)-2,3-Dihydroxy-3-methylbutanoate. (R)-2,3-Dihydroxy-3-methylbutanoate + NADP+ <=> 3-Hydroxy-3-methyl-2-oxobutanoic acid + NADPH + H+ (R04440, EC 1.1.1.86). Catalysed by ketol-acid reductoisomerase: CHH27_11010.
* Alternative to steps 2-3: (S)-2-Acetolactate => (R)-2,3-Dihydroxy-3-methylbutanoate. (R)-2,3-Dihydroxy-3-methylbutanoate + NADP+ <=> (S)-2-Acetolactate + NADPH + H+ (R04439, EC 1.1.1.86). Catalysed by ketol-acid reductoisomerase: CHH27_11010.
4. (R)-2,3-Dihydroxy-3-methylbutanoate <=> 3-Methyl-2-oxobutanoic acid. (R)-2,3-Dihydroxy-3-methylbutanoate <=> 3-Methyl-2-oxobutanoic acid + H2O (R04441, EC 4.2.1.9). Catalysed by dihydroxy-acid dehydratase: CHH27_03635, CHH27_14585.
5. 3-Methyl-2-oxobutanoic acid <=> L-Valine. L-Valine + 2-Oxoglutarate <=> 3-Methyl-2-oxobutanoic acid + L-Glutamate (R01214, EC 2.6.1.42). Catalysed by branched-chain amino acid aminotransferase: CHH27_08850, CHH27_12695.
6. New starting compound: 2-Oxobutanoate <=> (S)-2-Aceto-2-hydroxybutanoate. Pyruvate + 2-Oxobutanoate <=> (S)-2-Aceto-2-hydroxybutanoate + CO2 (R08648, EC 2.2.1.6). Catalysed by acetolactate synthase I/II/III large subunit: CHH27_10770, CHH27_11900, CHH27_22880, CHH27_25040; acetolactate synthase I/III small subunit: CHH27_10775.
7. (S)-2-Aceto-2-hydroxybutanoate <=> (R)-3-Hydroxy-3-methyl-2-oxopentanoate (R05069, EC 1.1.1.86). Catalysed by ketol-acid reductoisomerase: CHH27_11010.
8. (R)-3-Hydroxy-3-methyl-2-oxopentanoate <=> (R)-2,3-Dihydroxy-3-methylpentanoate. (R)-2,3-Dihydroxy-3-methylpentanoate + NADP+ <=> (R)-3-Hydroxy-3-methyl-2-oxopentanoate + NADPH + H+ (R05068, EC 1.1.1.86). Catalysed by ketol-acid reductoisomerase: CHH27_11010.
9. (R)-2,3-Dihydroxy-3-methylpentanoate <=> (S)-3-Methyl-2-oxopentanoic acid. (R)-2,3-Dihydroxy-3-methylpentanoate <=> (S)-3-Methyl-2-oxopentanoic acid + H2O (R05070, EC 4.2.1.9). Catalysed by dihydroxy-acid dehydratase: CHH27_03635, CHH27_14585.
10. (S)-3-Methyl-2-oxopentanoic acid <=> L-Isoleucine. L-Isoleucine + 2-Oxoglutarate <=> (S)-3-Methyl-2-oxopentanoic acid + L-Glutamate (R02199, EC 2.6.1.42). Catalysed by branched-chain amino acid aminotransferase: CHH27_08850, CHH27_12695.

Histidine biosynthesis, PRPP => histidine (module M00026, complete in this genome)
1. 5-Phospho-alpha-D-ribose 1-diphosphate <=> 1-(5-Phospho-D-ribosyl)-ATP. 1-(5-Phospho-D-ribosyl)-ATP + Diphosphate <=> ATP + 5-Phospho-alpha-D-ribose 1-diphosphate (R01071, EC 2.4.2.17). Catalysed by ATP phosphoribosyltransferase: CHH27_25230; ATP phosphoribosyltransferase regulatory subunit: CHH27_25235.
2. 1-(5-Phospho-D-ribosyl)-ATP <=> Phosphoribosyl-AMP. 1-(5-Phospho-D-ribosyl)-ATP + H2O <=> Phosphoribosyl-AMP + Diphosphate (R04035, EC 3.6.1.31). Catalysed by phosphoribosyl-ATP pyrophosphohydrolase: CHH27_19770.
3. Phosphoribosyl-AMP <=> 5-(5-Phospho-D-ribosylaminoformimino)-1-(5-phosphoribosyl)-imidazole-4-carboxamide. Phosphoribosyl-AMP + H2O <=> 5-(5-Phospho-D-ribosylaminoformimino)-1-(5-phosphoribosyl)-imidazole-4-carboxamide (R04037, EC 3.5.4.19). Catalysed by phosphoribosyl-AMP cyclohydrolase: CHH27_08215, CHH27_10295.
4. 5-(5-Phospho-D-ribosylaminoformimino)-1-(5-phosphoribosyl)-imidazole-4-carboxamide <=> N-(5'-Phospho-D-1'-ribulosylformimino)-5-amino-1-(5''-phospho-D-ribosyl)-4-imidazolecarboxamide (R04640, EC 5.3.1.16). Catalysed by phosphoribosylformimino-5-aminoimidazole carboxamide ribotide isomerase: hisA (CHH27_19760).
5. N-(5'-Phospho-D-1'-ribulosylformimino)-5-amino-1-(5''-phospho-D-ribosyl)-4-imidazolecarboxamide <=> D-erythro-1-(Imidazol-4-yl)glycerol 3-phosphate. N-(5'-Phospho-D-1'-ribulosylformimino)-5-amino-1-(5''-phospho-D-ribosyl)-4-imidazolecarboxamide + L-Glutamine <=> D-erythro-1-(Imidazol-4-yl)glycerol 3-phosphate + 1-(5'-Phosphoribosyl)-5-amino-4-imidazolecarboxamide + L-Glutamate (R04558, EC 4.3.2.10). Catalysed by imidazole glycerol-phosphate synthase subunit HisF: CHH27_19765; imidazole glycerol-phosphate synthase subunit HisH: hisH (CHH27_19750).
6. D-erythro-1-(Imidazol-4-yl)glycerol 3-phosphate <=> 3-(Imidazol-4-yl)-2-oxopropyl phosphate. D-erythro-1-(Imidazol-4-yl)glycerol 3-phosphate <=> 3-(Imidazol-4-yl)-2-oxopropyl phosphate + H2O (R03457, EC 4.2.1.19). Catalysed by imidazoleglycerol-phosphate dehydratase: CHH27_19740.
7. 3-(Imidazol-4-yl)-2-oxopropyl phosphate <=> L-Histidinol phosphate. L-Histidinol phosphate + 2-Oxoglutarate <=> 3-(Imidazol-4-yl)-2-oxopropyl phosphate + L-Glutamate (R03243, EC 2.6.1.9). Catalysed by histidinol-phosphate aminotransferase: CHH27_18895.
8. L-Histidinol phosphate <=> L-Histidinol. L-Histidinol phosphate + H2O <=> L-Histidinol + Orthophosphate (R03013, EC 3.1.3.15). Catalysed by histidinol-phosphatase: hisN (CHH27_16345).
9. L-Histidinol <=> L-Histidinal. L-Histidinol + NAD+ <=> L-Histidinal + NADH + H+ (R03012, EC 1.1.1.23). Catalysed by histidinol dehydrogenase: hisD (CHH27_27360).
10. L-Histidinal <=> L-Histidine. L-Histidinal + H2O + NAD+ <=> L-Histidine + NADH + H+ (R01163, EC 1.1.1.23). Catalysed by histidinol dehydrogenase: hisD.

Shikimate pathway, phosphoenolpyruvate + erythrose-4P => chorismate (module M00022, complete in this genome)
1. Phosphoenolpyruvate + D-Erythrose 4-phosphate <=> 2-Dehydro-3-deoxy-D-arabino-heptonate 7-phosphate. Phosphoenolpyruvate + D-Erythrose 4-phosphate + H2O <=> 2-Dehydro-3-deoxy-D-arabino-heptonate 7-phosphate + Orthophosphate (R01826, EC 2.5.1.54). Catalysed by 3-deoxy-7-phosphoheptulonate synthase: CHH27_02800.
2. 2-Dehydro-3-deoxy-D-arabino-heptonate 7-phosphate <=> 3-Dehydroquinate. 2-Dehydro-3-deoxy-D-arabino-heptonate 7-phosphate <=> 3-Dehydroquinate + Orthophosphate (R03083, EC 4.2.3.4). Catalysed by 3-dehydroquinate synthase: CHH27_17980.
3. 3-Dehydroquinate <=> 3-Dehydroshikimate. 3-Dehydroquinate <=> 3-Dehydroshikimate + H2O (R03084, EC 4.2.1.10). Catalysed by 3-dehydroquinate dehydratase II: aroQ (CHH27_27115).
4. 3-Dehydroshikimate <=> Shikimate. Shikimate + NADP+ <=> 3-Dehydroshikimate + NADPH + H+ (R02413, EC 1.1.1.25). Catalysed by shikimate dehydrogenase: CHH27_19570.
5. Shikimate <=> Shikimate 3-phosphate. ATP + Shikimate <=> ADP + Shikimate 3-phosphate (R02412, EC 2.7.1.71). Catalysed by shikimate kinase: CHH27_17985.
6. Shikimate 3-phosphate <=> 5-O-(1-Carboxyvinyl)-3-phosphoshikimate. Phosphoenolpyruvate + Shikimate 3-phosphate <=> Orthophosphate + 5-O-(1-Carboxyvinyl)-3-phosphoshikimate (R03460, EC 2.5.1.19). Catalysed by 3-phosphoshikimate 1-carboxyvinyltransferase: aroA (CHH27_22295).
7. 5-O-(1-Carboxyvinyl)-3-phosphoshikimate <=> Chorismate. 5-O-(1-Carboxyvinyl)-3-phosphoshikimate <=> Chorismate + Orthophosphate (R01714, EC 4.2.3.5). Catalysed by chorismate synthase: CHH27_26345.

Tryptophan biosynthesis, chorismate => tryptophan (module M00023, complete in this genome)
1. Chorismate <=> Anthranilate. Chorismate + Ammonia <=> Anthranilate + Pyruvate + H2O (R00985, EC 4.1.3.27). Catalysed by anthranilate synthase: CHH27_03655. Alternatively: Chorismate + L-Glutamine <=> Anthranilate + Pyruvate + L-Glutamate (R00986, EC 4.1.3.27). Catalysed by anthranilate synthase: CHH27_03655.
2. Anthranilate <=> N-(5-Phospho-D-ribosyl)anthranilate. N-(5-Phospho-D-ribosyl)anthranilate + Diphosphate <=> Anthranilate + 5-Phospho-alpha-D-ribose 1-diphosphate (R01073, EC 2.4.2.18). Catalysed by anthranilate phosphoribosyltransferase: trpD (CHH27_06380).
3. N-(5-Phospho-D-ribosyl)anthranilate <=> 1-(2-Carboxyphenylamino)-1-deoxy-D-ribulose 5-phosphate (R03509, EC 5.3.1.24). Catalysed by phosphoribosylanthranilate isomerase: CHH27_19660.
4. 1-(2-Carboxyphenylamino)-1-deoxy-D-ribulose 5-phosphate <=> Indoleglycerol phosphate. 1-(2-Carboxyphenylamino)-1-deoxy-D-ribulose 5-phosphate <=> Indoleglycerol phosphate + CO2 + H2O (R03508, EC 4.1.1.48). Catalysed by indole-3-glycerol phosphate synthase: CHH27_06385.
5. Indoleglycerol phosphate <=> L-Tryptophan. L-Serine + Indoleglycerol phosphate <=> L-Tryptophan + D-Glyceraldehyde 3-phosphate + H2O (R02722, EC 4.2.1.20). Catalysed by tryptophan synthase alpha chain: CHH27_19685; tryptophan synthase beta chain: trpB (CHH27_19665).

Threonine biosynthesis, aspartate => homoserine => threonine (module M00018, complete in this genome)
1. L-Aspartate <=> 4-Phospho-L-aspartate. ATP + L-Aspartate <=> ADP + 4-Phospho-L-aspartate (R00480, EC 2.7.2.4). Catalysed by aspartate kinase: CHH27_17185.
2. 4-Phospho-L-aspartate <=> L-Aspartate 4-semialdehyde. L-Aspartate 4-semialdehyde + Orthophosphate + NADP+ <=> 4-Phospho-L-aspartate + NADPH + H+ (R02291, EC 1.2.1.11). Catalysed by aspartate-semialdehyde dehydrogenase: CHH27_17625.
3. L-Aspartate 4-semialdehyde <=> L-Homoserine. L-Homoserine + NAD+ <=> L-Aspartate 4-semialdehyde + NADH + H+ (R01773, EC 1.1.1.3). Catalysed by homoserine dehydrogenase: CHH27_04340. Alternatively: L-Homoserine + NADP+ <=> L-Aspartate 4-semialdehyde + NADPH + H+ (R01775, EC 1.1.1.3). Catalysed by homoserine dehydrogenase: CHH27_04340.
4. L-Homoserine <=> O-Phospho-L-homoserine. ATP + L-Homoserine <=> ADP + O-Phospho-L-homoserine (R01771, EC 2.7.1.39). Catalysed by homoserine kinase type II: thrB (CHH27_25695).
5. O-Phospho-L-homoserine <=> L-Threonine. O-Phospho-L-homoserine + H2O <=> L-Threonine + Orthophosphate (R01466, EC 4.2.3.1). Catalysed by threonine synthase: CHH27_25665.

Leucine biosynthesis, 2-oxoisovalerate => 2-oxoisocaproate (module M00432, complete in this genome)
1. 3-Methyl-2-oxobutanoic acid + Acetyl-CoA <=> alpha-Isopropylmalate. alpha-Isopropylmalate + CoA <=> Acetyl-CoA + 3-Methyl-2-oxobutanoic acid + H2O (R01213, EC 2.3.3.13). Catalysed by 2-isopropylmalate synthase: CHH27_02875, CHH27_11100.
2. alpha-Isopropylmalate <=> (2R,3S)-3-Isopropylmalate. alpha-Isopropylmalate <=> 2-Isopropylmaleate + H2O (R03968, EC 4.2.1.33). Catalysed by 3-isopropylmalate/(R)-2-methylmalate dehydratase large subunit: leuC (CHH27_19410); 3-isopropylmalate/(R)-2-methylmalate dehydratase small subunit: leuD (CHH27_18935). Then: (2R,3S)-3-Isopropylmalate <=> 2-Isopropylmaleate + H2O (R04001, EC 4.2.1.33). Catalysed by 3-isopropylmalate/(R)-2-methylmalate dehydratase large subunit: leuC; 3-isopropylmalate/(R)-2-methylmalate dehydratase small subunit: leuD.
3. (2R,3S)-3-Isopropylmalate => 4-Methyl-2-oxopentanoate. (2R,3S)-3-Isopropylmalate + NAD+ <=> (2S)-2-Isopropyl-3-oxosuccinate + NADH + H+ (R04426, EC 1.1.1.85). Catalysed by 3-isopropylmalate dehydrogenase: CHH27_00065, CHH27_13645, leuB (CHH27_17535), CHH27_27460. Then: 4-Methyl-2-oxopentanoate + CO2 <=> (2S)-2-Isopropyl-3-oxosuccinate (R01652). Non-enzymatic.

Cysteine biosynthesis, serine => cysteine (module M00021, complete in this genome)
1. L-Serine <=> O-Acetyl-L-serine. L-Serine + Acetyl-CoA <=> O-Acetyl-L-serine + CoA (R00586, EC 2.3.1.30). Catalysed by serine O-acetyltransferase: cysE (CHH27_08270).
2. O-Acetyl-L-serine + Hydrogen sulfide <=> L-Cysteine. O-Acetyl-L-serine + Hydrogen sulfide <=> L-Cysteine + Acetate (R00897, EC 2.5.1.47). Catalysed by cysteine synthase: CHH27_04865, CHH27_09845, cysK (CHH27_19850).

Heme biosynthesis, plants and bacteria, glutamate => heme (module M00121, partly present)
1. L-Glutamate <=> L-Glutamyl-tRNA(Glu). tRNA(Glu) + L-Glutamate + ATP <=> L-Glutamyl-tRNA(Glu) + Diphosphate + AMP (R05578, EC 6.1.1.17). Catalysed by glutamyl-tRNA synthetase: CHH27_02820, CHH27_06720.
2. L-Glutamyl-tRNA(Glu) <=> (S)-4-Amino-5-oxopentanoate. Reaction R04109. No gene is listed for this step.
3. (S)-4-Amino-5-oxopentanoate <=> 5-Aminolevulinate. 5-Aminolevulinate <=> (S)-4-Amino-5-oxopentanoate (R02272, EC 5.4.3.8). Catalysed by glutamate-1-semialdehyde 2,1-aminomutase: CHH27_14505.
4. 5-Aminolevulinate <=> Porphobilinogen. 2 5-Aminolevulinate <=> Porphobilinogen + 2 H2O (R00036, EC 4.2.1.24). Catalysed by porphobilinogen synthase: CHH27_02195.
5. Porphobilinogen <=> Hydroxymethylbilane. 4 Porphobilinogen + H2O <=> Hydroxymethylbilane + 4 Ammonia (R00084, EC 2.5.1.61). Catalysed by hydroxymethylbilane synthase: CHH27_17450.
6. Hydroxymethylbilane <=> Uroporphyrinogen III. Hydroxymethylbilane <=> Uroporphyrinogen III + H2O (R03165, EC 4.2.1.75). Catalysed by uroporphyrinogen-III synthase: CHH27_17445.
7. Uroporphyrinogen III <=> Coproporphyrinogen III. Uroporphyrinogen III <=> Coproporphyrinogen III + 4 CO2 (R03197, EC 4.1.1.37). Catalysed by uroporphyrinogen decarboxylase: CHH27_19555.
8. Coproporphyrinogen III <=> Protoporphyrinogen IX. Coproporphyrinogen III + Oxygen <=> Protoporphyrinogen IX + 2 CO2 + 2 H2O (R03220, EC 1.3.3.3). Catalysed by coproporphyrinogen III oxidase: CHH27_13055. Alternatively: Coproporphyrinogen III + 2 S-Adenosyl-L-methionine <=> Protoporphyrinogen IX + 2 CO2 + 2 L-Methionine + 2 5'-Deoxyadenosine (R06895, EC 1.3.98.3). Catalysed by oxygen-independent coproporphyrinogen III oxidase: hemN (CHH27_27030).
9. Protoporphyrinogen IX => Protoporphyrin. Protoporphyrinogen IX + 3 Quinone <=> Protoporphyrin + 3 Hydroquinone (R09489, EC 1.3.5.3). Catalysed by menaquinone-dependent protoporphyrinogen oxidase: CHH27_21380. Alternatively: Protoporphyrinogen IX + 3 Acceptor <=> Protoporphyrin + 3 Reduced acceptor (R12605, EC 1.3.99.-). Catalysed by protoporphyrinogen IX oxidase: CHH27_19550.
10. Protoporphyrin <=> Heme. Protoporphyrin + Fe2+ <=> Heme + 2 H+ (R00310, EC 4.98.1.1). Catalysed by protoporphyrin/coproporphyrin ferrochelatase: CHH27_16445.

Riboflavin biosynthesis, plants and bacteria, GTP => riboflavin/FMN/FAD (module M00125, partly present)
1. GTP <=> 2,5-Diamino-6-(5-phospho-D-ribosylamino)pyrimidin-4(3H)-one. GTP + 4 H2O <=> Formate + 2,5-Diamino-6-(5-phospho-D-ribosylamino)pyrimidin-4(3H)-one + 2 Orthophosphate (R00425, EC 3.5.4.25). Catalysed by 3,4-dihydroxy 2-butanone 4-phosphate synthase / GTP cyclohydrolase II: ribB (CHH27_26360).
2. 2,5-Diamino-6-(5-phospho-D-ribosylamino)pyrimidin-4(3H)-one <=> 5-Amino-6-(5'-phosphoribosylamino)uracil. 2,5-Diamino-6-(5-phospho-D-ribosylamino)pyrimidin-4(3H)-one + H2O <=> 5-Amino-6-(5'-phosphoribosylamino)uracil + Ammonia (R03459, EC 3.5.4.26). Catalysed by diaminohydroxyphosphoribosylaminopyrimidine deaminase / 5-amino-6-(5-phosphoribosylamino)uracil reductase: ribD (CHH27_02265).
3. 5-Amino-6-(5'-phosphoribosylamino)uracil <=> 5-Amino-6-(5'-phospho-D-ribitylamino)uracil. 5-Amino-6-(5'-phospho-D-ribitylamino)uracil + NADP+ <=> 5-Amino-6-(5'-phosphoribosylamino)uracil + NADPH + H+ (R03458, EC 1.1.1.193). Catalysed by diaminohydroxyphosphoribosylaminopyrimidine deaminase / 5-amino-6-(5-phosphoribosylamino)uracil reductase: ribD.
4. 5-Amino-6-(5'-phospho-D-ribitylamino)uracil <=> 5-Amino-6-(1-D-ribitylamino)uracil. Reaction R07280. No gene is listed for this step.
5. New starting compound: D-Ribulose 5-phosphate <=> L-3,4-Dihydroxybutan-2-one 4-phosphate. D-Ribulose 5-phosphate <=> L-3,4-Dihydroxybutan-2-one 4-phosphate + Formate (R07281, EC 4.1.99.12). Catalysed by 3,4-dihydroxy 2-butanone 4-phosphate synthase / GTP cyclohydrolase II: ribB.
6. 5-Amino-6-(1-D-ribitylamino)uracil + L-3,4-Dihydroxybutan-2-one 4-phosphate <=> 6,7-Dimethyl-8-(D-ribityl)lumazine. 5-Amino-6-(1-D-ribitylamino)uracil + L-3,4-Dihydroxybutan-2-one 4-phosphate <=> 6,7-Dimethyl-8-(D-ribityl)lumazine + 2 H2O + Orthophosphate (R04457, EC 2.5.1.78). Catalysed by 6,7-dimethyl-8-ribityllumazine synthase: CHH27_02275, CHH27_02910.
7. 6,7-Dimethyl-8-(D-ribityl)lumazine <=> Riboflavin. 2 6,7-Dimethyl-8-(D-ribityl)lumazine <=> Riboflavin + 5-Amino-6-(1-D-ribitylamino)uracil (R00066, EC 2.5.1.9). Catalysed by riboflavin synthase: CHH27_02270.
8. Riboflavin <=> FMN. ATP + Riboflavin <=> ADP + FMN (R00549, EC 2.7.1.26). Catalysed by riboflavin kinase / FMN adenylyltransferase: ribF (CHH27_25430).
9. FMN <=> FAD. ATP + FMN <=> Diphosphate + FAD (R00161, EC 2.7.7.2). Catalysed by riboflavin kinase / FMN adenylyltransferase: ribF.

C5 isoprenoid biosynthesis, non-mevalonate pathway (module M00096, partly present)
1. D-Glyceraldehyde 3-phosphate + Pyruvate <=> 1-Deoxy-D-xylulose 5-phosphate. Pyruvate + D-Glyceraldehyde 3-phosphate <=> 1-Deoxy-D-xylulose 5-phosphate + CO2 (R05636, EC 2.2.1.7). Catalysed by 1-deoxy-D-xylulose-5-phosphate synthase: CHH27_26405.
2. 1-Deoxy-D-xylulose 5-phosphate <=> 2-C-Methyl-D-erythritol 4-phosphate. 2-C-Methyl-D-erythritol 4-phosphate + NADP+ <=> 1-Deoxy-D-xylulose 5-phosphate + NADPH + H+ (R05688, EC 1.1.1.267). Catalysed by 1-deoxy-D-xylulose-5-phosphate reductoisomerase: CHH27_06770.
3. 2-C-Methyl-D-erythritol 4-phosphate <=> 4-(Cytidine 5'-diphospho)-2-C-methyl-D-erythritol. 2-C-Methyl-D-erythritol 4-phosphate + CTP <=> 4-(Cytidine 5'-diphospho)-2-C-methyl-D-erythritol + Diphosphate (R05633, EC 2.7.7.60). Catalysed by 2-C-methyl-D-erythritol 4-phosphate cytidylyltransferase / 2-C-methyl-D-erythritol 2,4-cyclodiphosphate synthase: ispDF (CHH27_06165).
4. 4-(Cytidine 5'-diphospho)-2-C-methyl-D-erythritol <=> 2-Phospho-4-(cytidine 5'-diphospho)-2-C-methyl-D-erythritol. 4-(Cytidine 5'-diphospho)-2-C-methyl-D-erythritol + ATP <=> 2-Phospho-4-(cytidine 5'-diphospho)-2-C-methyl-D-erythritol + ADP (R05634, EC 2.7.1.148). Catalysed by 4-diphosphocytidyl-2-C-methyl-D-erythritol kinase: CHH27_08465.
5. 2-Phospho-4-(cytidine 5'-diphospho)-2-C-methyl-D-erythritol <=> 2-C-Methyl-D-erythritol 2,4-cyclodiphosphate. 2-Phospho-4-(cytidine 5'-diphospho)-2-C-methyl-D-erythritol <=> 2-C-Methyl-D-erythritol 2,4-cyclodiphosphate + CMP (R05637, EC 4.6.1.12). Catalysed by 2-C-methyl-D-erythritol 4-phosphate cytidylyltransferase / 2-C-methyl-D-erythritol 2,4-cyclodiphosphate synthase: ispDF.
6. 2-C-Methyl-D-erythritol 2,4-cyclodiphosphate <=> 1-Hydroxy-2-methyl-2-butenyl 4-diphosphate. 2-C-Methyl-D-erythritol 2,4-cyclodiphosphate + 2 Reduced ferredoxin <=> 1-Hydroxy-2-methyl-2-butenyl 4-diphosphate + H2O + 2 Oxidized ferredoxin (R08689, EC 1.17.7.1). Catalysed by (E)-4-hydroxy-3-methylbut-2-enyl-diphosphate synthase: CHH27_18140. Alternatively: 1-Hydroxy-2-methyl-2-butenyl 4-diphosphate + H2O + Oxidized flavodoxin <=> 2-C-Methyl-D-erythritol 2,4-cyclodiphosphate + Reduced flavodoxin (R10859, EC 1.17.7.3). Catalysed by (E)-4-hydroxy-3-methylbut-2-enyl-diphosphate synthase: CHH27_18140.
7. 1-Hydroxy-2-methyl-2-butenyl 4-diphosphate <=> Isopentenyl diphosphate. 1-Hydroxy-2-methyl-2-butenyl 4-diphosphate + 2 Reduced ferredoxin + 2 H+ <=> Isopentenyl diphosphate + 2 Oxidized ferredoxin + H2O (R05884, EC 1.17.7.4). Catalysed by 4-hydroxy-3-methylbut-2-en-1-yl diphosphate reductase: CHH27_25700.
8. Isopentenyl diphosphate <=> Dimethylallyl diphosphate. Reaction R01123. No gene is listed for this step.

Lysine biosynthesis, DAP aminotransferase pathway, aspartate => lysine (module M00527, partly present)
1. L-Aspartate <=> 4-Phospho-L-aspartate. Reaction R00480 (CHH27_17185), as in step 1 of module M00018.
2. 4-Phospho-L-aspartate <=> L-Aspartate 4-semialdehyde. Reaction R02291 (CHH27_17625), as in step 2 of module M00018.
3. L-Aspartate 4-semialdehyde <=> (2S,4S)-4-Hydroxy-2,3,4,5-tetrahydrodipicolinate. L-Aspartate 4-semialdehyde + Pyruvate <=> (2S,4S)-4-Hydroxy-2,3,4,5-tetrahydrodipicolinate + H2O (R10147, EC 4.3.3.7). Catalysed by 4-hydroxy-tetrahydrodipicolinate synthase: CHH27_01835, CHH27_02025, CHH27_14020.
4. (2S,4S)-4-Hydroxy-2,3,4,5-tetrahydrodipicolinate <=> 2,3,4,5-Tetrahydrodipicolinate. 2,3,4,5-Tetrahydrodipicolinate + NAD+ + H2O <=> (2S,4S)-4-Hydroxy-2,3,4,5-tetrahydrodipicolinate + NADH + H+ (R04198, EC 1.17.1.8). Catalysed by 4-hydroxy-tetrahydrodipicolinate reductase: CHH27_21645. Alternatively: 2,3,4,5-Tetrahydrodipicolinate + NADP+ + H2O <=> (2S,4S)-4-Hydroxy-2,3,4,5-tetrahydrodipicolinate + NADPH + H+ (R04199, EC 1.17.1.8). Catalysed by 4-hydroxy-tetrahydrodipicolinate reductase: CHH27_21645.
5. 2,3,4,5-Tetrahydrodipicolinate <=> LL-2,6-Diaminoheptanedioate. Reaction R07613. No gene is listed for this step.
6. LL-2,6-Diaminoheptanedioate <=> meso-2,6-Diaminoheptanedioate (R02735, EC 5.1.1.7). Catalysed by diaminopimelate epimerase: CHH27_18975.
7. meso-2,6-Diaminoheptanedioate <=> L-Lysine. meso-2,6-Diaminoheptanedioate <=> L-Lysine + CO2 (R00451, EC 4.1.1.20). Catalysed by diaminopimelate decarboxylase: lysA (CHH27_19210).

Siroheme biosynthesis, glutamyl-tRNA => siroheme (module M00846, partly present)
1. L-Glutamyl-tRNA(Glu) <=> (S)-4-Amino-5-oxopentanoate. Reaction R04109. No gene is listed for this step.
2. (S)-4-Amino-5-oxopentanoate <=> 5-Aminolevulinate. Reaction R02272 (CHH27_14505), as in step 3 of module M00121.
3. 5-Aminolevulinate <=> Porphobilinogen. Reaction R00036 (CHH27_02195), as in step 4 of module M00121.
4. Porphobilinogen <=> Hydroxymethylbilane. Reaction R00084 (CHH27_17450), as in step 5 of module M00121.
5. Hydroxymethylbilane <=> Uroporphyrinogen III. Reaction R03165 (CHH27_17445), as in step 6 of module M00121.
6. Uroporphyrinogen III <=> Precorrin 2. 2 S-Adenosyl-L-methionine + Uroporphyrinogen III <=> 2 S-Adenosyl-L-homocysteine + Precorrin 2 (R03194, EC 2.1.1.107). Catalysed by uroporphyrin-III C-methyltransferase / precorrin-2 dehydrogenase / sirohydrochlorin ferrochelatase: cobA (CHH27_24800), CHH27_27320; uroporphyrin-III C-methyltransferase: cobA (CHH27_23490).
7. Precorrin 2 <=> Sirohydrochlorin. Precorrin 2 + NAD+ <=> Sirohydrochlorin + NADH + H+ (R03947, EC 1.3.1.76). Catalysed by uroporphyrin-III C-methyltransferase / precorrin-2 dehydrogenase / sirohydrochlorin ferrochelatase: cobA, CHH27_27320.
8. Sirohydrochlorin <=> Siroheme. Siroheme + 2 H+ <=> Fe2+ + Sirohydrochlorin (R02864, EC 4.99.1.4). Catalysed by uroporphyrin-III C-methyltransferase / precorrin-2 dehydrogenase / sirohydrochlorin ferrochelatase: cobA, CHH27_27320.

Glyoxylate cycle (module M00012, partly present)
1. Acetyl-CoA + Oxaloacetate <=> Citrate. Citrate + CoA <=> Acetyl-CoA + H2O + Oxaloacetate (R00351, EC 2.3.3.1). Catalysed by citrate synthase: gltA (CHH27_06725), CHH27_20085, CHH27_20090.
2. Citrate <=> cis-Aconitate. Citrate <=> cis-Aconitate + H2O (R01325, EC 4.2.1.3). Catalysed by aconitate hydratase: acnA (CHH27_18220); aconitate hydratase 2 / 2-methylisocitrate dehydratase: CHH27_13340.
3. cis-Aconitate <=> Isocitrate. Isocitrate <=> cis-Aconitate + H2O (R01900, EC 4.2.1.3). Catalysed by aconitate hydratase: acnA; aconitate hydratase 2 / 2-methylisocitrate dehydratase: CHH27_13340.
4. Isocitrate <=> Glyoxylate. Reaction R00479. No gene is listed for this step.
5. Acetyl-CoA + Glyoxylate <=> (S)-Malate. (S)-Malate + CoA <=> Acetyl-CoA + H2O + Glyoxylate (R00472, EC 2.3.3.9). Catalysed by malate synthase: CHH27_26470.
6. (S)-Malate <=> Oxaloacetate. (S)-Malate + NAD+ <=> Oxaloacetate + NADH + H+ (R00342, EC 1.1.1.37). Catalysed by malate dehydrogenase: mdh (CHH27_21910).

Ubiquinone biosynthesis, prokaryotes, chorismate (+ polyprenyl-PP) => ubiquinol (module M00117, partly present)
1. Chorismate <=> 4-Hydroxybenzoate. Reaction R01302. No gene is listed for this step.
2. 4-Hydroxybenzoate + all-trans-Polyprenyl diphosphate <=> 4-Hydroxy-3-polyprenylbenzoate. all-trans-Polyprenyl diphosphate + 4-Hydroxybenzoate <=> 4-Hydroxy-3-polyprenylbenzoate + Diphosphate (R05000, EC 2.5.1.39). Catalysed by 4-hydroxybenzoate polyprenyltransferase: CHH27_25540.
3. 4-Hydroxy-3-polyprenylbenzoate <=> 2-Polyprenylphenol. Reaction R04985. No gene is listed for this step.
4. 2-Polyprenylphenol <=> 2-Polyprenyl-6-hydroxyphenol. Reaction R08768. No gene is listed for this step.
5. 2-Polyprenyl-6-hydroxyphenol <=> 2-Polyprenyl-6-methoxyphenol. 2-Polyprenyl-6-hydroxyphenol + S-Adenosyl-L-methionine <=> 2-Polyprenyl-6-methoxyphenol + S-Adenosyl-L-homocysteine (R08769, EC 2.1.1.222). Catalysed by 2-polyprenyl-6-hydroxyphenyl methylase / 3-demethylubiquinone-9 3-methyltransferase: CHH27_17190.
6. 2-Polyprenyl-6-methoxyphenol <=> 2-Methoxy-6-all-trans-polyprenyl-1,4-benzoquinol. 2-Polyprenyl-6-methoxyphenol + Oxygen <=> 2-Methoxy-6-all-trans-polyprenyl-1,4-benzoquinol + H2O (R12658, EC 1.14.13.-). Catalysed by 2-octaprenyl-6-methoxyphenol hydroxylase: CHH27_05775, CHH27_19305.
7. 2-Methoxy-6-all-trans-polyprenyl-1,4-benzoquinol <=> 5-Methoxy-2-methyl-3-(all-trans-polyprenyl)benzene-1,4-diol. S-Adenosyl-L-methionine + 2-Methoxy-6-all-trans-polyprenyl-1,4-benzoquinol <=> S-Adenosyl-L-homocysteine + 5-Methoxy-2-methyl-3-(all-trans-polyprenyl)benzene-1,4-diol (R09737, EC 2.1.1.201). Catalysed by demethylmenaquinone methyltransferase / 2-methoxy-6-polyprenyl-1,4-benzoquinol methylase: CHH27_21440.
8. 5-Methoxy-2-methyl-3-(all-trans-polyprenyl)benzene-1,4-diol <=> 3-Demethylubiquinol. Reaction R12067. No gene is listed for this step.
9. 3-Demethylubiquinol <=> Ubiquinol. S-Adenosyl-L-methionine + 3-Demethylubiquinol <=> S-Adenosyl-L-homocysteine + Ubiquinol (R12657, EC 2.1.1.64). Catalysed by 2-polyprenyl-6-hydroxyphenyl methylase / 3-demethylubiquinone-9 3-methyltransferase: CHH27_17190.

Ornithine-ammonia cycle (module M00978, partly present)
1. Ammonia <=> L-Glutamine. ATP + L-Glutamate + Ammonia <=> ADP + Orthophosphate + L-Glutamine (R00253, EC 6.3.1.2). Catalysed by glutamine synthetase: glnA (CHH27_07050), CHH27_14810, CHH27_24890, CHH27_24900.
2. L-Glutamine <=> Carbamoyl phosphate. 2 ATP + L-Glutamine + HCO3- + H2O <=> 2 ADP + Orthophosphate + L-Glutamate + Carbamoyl phosphate (R00575, EC 6.3.5.5). Catalysed by carbamoyl-phosphate synthase large subunit: CHH27_12295; carbamoyl-phosphate synthase small subunit: CHH27_12275.
3. Carbamoyl phosphate <=> L-Citrulline. Carbamoyl phosphate + L-Ornithine <=> Orthophosphate + L-Citrulline (R01398, EC 2.1.3.3). Catalysed by ornithine carbamoyltransferase: argF (CHH27_26675).
4. L-Citrulline <=> N-(L-Arginino)succinate. ATP + L-Citrulline + L-Aspartate <=> AMP + Diphosphate + N-(L-Arginino)succinate (R01954, EC 6.3.4.5). Catalysed by argininosuccinate synthase: CHH27_17850.
5. N-(L-Arginino)succinate <=> L-Arginine. N-(L-Arginino)succinate <=> Fumarate + L-Arginine (R01086, EC 4.3.2.1). Catalysed by argininosuccinate lyase: argH (CHH27_19220).
6. L-Arginine <=> CO2 + Ammonia. Reaction R13308. No gene is listed for this step.

Pantothenate biosynthesis, valine/L-aspartate => pantothenate (module M00119, partly present)
1. L-Valine <=> 3-Methyl-2-oxobutanoic acid. Reaction R01214 (CHH27_08850, CHH27_12695), as in step 5 of module M00019.
